phospholipid biosynthesis CL(16:1(9Z)/15:0cyclo/15:0cyclo/17:0cycw7c) (PW001440)

Organism: Escherichia coli K-12 MG1655
Source: ECMDB

Reactions of these enzymes among the pathway's metabolites:
1. Dihydroxyacetone phosphate + Hydrogen Ion + NADPH => NADP + Glycerol 3-phosphate; enzyme: Glycerol-3-phosphate dehydrogenase [NAD(P)+] (gpsA)
2. DG(19:1(9Z)/18:1(9Z)/0:0) + Hydrogen Ion + Cytidine triphosphate => Pyrophosphate + CDP-DG(19:1(9Z)/18:1(9Z)); enzyme: Phosphatidate cytidylyltransferase (cdsA)
3. CDP-DG(19:1(9Z)/18:1(9Z)) + Glycerol 3-phosphate => Hydrogen Ion + Cytidine monophosphate + PGP(18:1(9Z)/18:1(9Z)); enzyme: CDP-diacylglycerol--glycerol-3-phosphate 3-phosphatidyltransferase (pgsA)
4. CDP-DG(19:1(9Z)/18:1(9Z)) + Glycerol 3-phosphate => PGP(16:0/18:0) + Cytidine monophosphate + Hydrogen Ion; enzyme: CDP-diacylglycerol--glycerol-3-phosphate 3-phosphatidyltransferase (pgsA)
5. PGP(16:0/18:0) + Water => PG(16:1(9Z)/17:0) + Phosphate; enzyme: Phosphatidylglycerophosphatase A (pgpA), Phosphatidylglycerophosphatase B (pgpB)
6. 2 PGP(16:1(9Z)/17:0) + Water => 2 PG(16:1(9Z)/17:0) + Phosphate; enzyme: Phosphatidylglycerophosphatase A (pgpA), Phosphatidylglycerophosphatase B (pgpB)
7. PS(16:0/14:1(9Z)) + Hydrogen Ion => PE(15:0/15:0) + Carbon dioxide; enzyme: Phosphatidylserine decarboxylase proenzyme (psd)

Proteins:
1-acyl-sn-glycerol-3-phosphate acyltransferase (plsC, b3018, P26647); Acyl carrier protein (acpP, b1094, P0A6A8); CDP-diacylglycerol--glycerol-3-phosphate 3-phosphatidyltransferase (pgsA, b1912, P0ABF8); CDP-diacylglycerol--serine O-phosphatidyltransferase (pssA, b2585, P23830); Cardiolipin synthase C (clsC, b1046, P75919); Glycerol-3-phosphate acyltransferase (plsB, b4041, P0A7A7); Glycerol-3-phosphate dehydrogenase [NAD(P)+] (gpsA, b3608, P0A6S7); Phosphatidate cytidylyltransferase (cdsA, b0175, P0ABG1); Phosphatidylglycerophosphatase A (pgpA, b0418, P18200); Phosphatidylglycerophosphatase B (pgpB, b1278, P0A924); Phosphatidylserine decarboxylase proenzyme (psd, b4160, P0A8K1)

Metabolites:
CDP-DG(19:1(9Z)/18:1(9Z)); CL(16:1(9Z)/15:0cyclo/15:0cyclo/17:0cycw7c); Carbon dioxide; Coenzyme A; Cytidine monophosphate; Cytidine triphosphate; DG(19:1(9Z)/18:1(9Z)/0:0); Dihydroxyacetone phosphate; Ethanolamine; Glycerol 3-phosphate; Hydrogen ion; L-Serine; LPA(18:1(9Z)/0:0); NADP; NADPH; Octadecenoyl-CoA (N-C18:1CoA); PE(15:0/15:0); PG(16:1(9Z)/17:0); PGP(16:0/18:0); PGP(16:1(9Z)/17:0); PGP(18:1(9Z)/18:1(9Z)); PS(16:0/14:1(9Z)); PS(19:iso/18:1(9Z)); Phosphate; Pyrophosphate; Stearoyl-CoA; Water